One subsystem of 141 (SBRG/bigg_models), a genome-scale metabolic model of an organism or community that the file does not name: 271 reactions and 6 genes (part 1 of 2).

1. (R)-Propane-1,2-diol transport via diffusion (extracellular to periplasm)
   (R)-Propane-1,2-diol [extracellular] ⇌ (R)-Propane-1,2-diol [periplasm]
   Genes: ECOK1_0264 or ECOK1_0996 or ECOK1_1562 or ECOK1_2450

2. (S)-Propane-1,2-diol transport via diffusion (extracellular to periplasm)
   (S)-Propane-1,2-diol [extracellular] ⇌ (S)-Propane-1,2-diol [periplasm]
   Genes: ECOK1_0264 or ECOK1_0996 or ECOK1_1562 or ECOK1_2450

3. 23cAMP transport via diffusion (extracellular to periplasm)
   2',3'-Cyclic AMP [extracellular] ⇌ 2',3'-Cyclic AMP [periplasm]
   Genes: ECOK1_0264 or ECOK1_0996 or ECOK1_1562 or ECOK1_2450

4. 23cCMP transport via diffusion (extracellular to periplasm)
   2',3'-Cyclic CMP [extracellular] ⇌ 2',3'-Cyclic CMP [periplasm]
   Genes: ECOK1_0264 or ECOK1_0996 or ECOK1_1562 or ECOK1_2450

5. 23cGMP transport via diffusion (extracellular to periplasm)
   2',3'-Cyclic GMP [extracellular] ⇌ 2',3'-Cyclic GMP [periplasm]
   Genes: ECOK1_0264 or ECOK1_0996 or ECOK1_1562 or ECOK1_2450

6. 23cUMP transport via diffusion (extracellular to periplasm)
   2',3'-Cyclic UMP [extracellular] ⇌ 2',3'-Cyclic UMP [periplasm]
   Genes: ECOK1_0264 or ECOK1_0996 or ECOK1_1562 or ECOK1_2450

7. 2,3-diaminopropionate transport via diffusion
   2,3-diaminopropionate [extracellular] ⇌ 2,3-diaminopropionate [periplasm]
   Genes: ECOK1_0264 or ECOK1_0996 or ECOK1_1562 or ECOK1_2450

8. Meso-2,6-Diaminoheptanedioate transport via diffusion (extracellular to periplasm)
   meso-2,6-Diaminoheptanedioate [extracellular] ⇌ meso-2,6-Diaminoheptanedioate [periplasm]
   Genes: ECOK1_0264 or ECOK1_0996 or ECOK1_1562 or ECOK1_2450

9. Dihydroxyphenylacetaldehyde transport via diffusion (extracellular to periplasm)
   3,4-Dihydroxyphenylacetaldehyde [extracellular] ⇌ 3,4-Dihydroxyphenylacetaldehyde [periplasm]
   Genes: ECOK1_0264 or ECOK1_0996 or ECOK1_1562 or ECOK1_2450

10. 3AMP transport via diffusion (extracellular to periplasm)
   3'-AMP [extracellular] ⇌ 3'-AMP [periplasm]
   Genes: ECOK1_0264 or ECOK1_0996 or ECOK1_1562 or ECOK1_2450

11. 3CMP transport via diffusion (extracellular to periplasm)
   3'-cmp [extracellular] ⇌ 3'-cmp [periplasm]
   Genes: ECOK1_0264 or ECOK1_0996 or ECOK1_1562 or ECOK1_2450

12. 3GMP transport via diffusion (extracellular to periplasm)
   3'-GMP [extracellular] ⇌ 3'-GMP [periplasm]
   Genes: ECOK1_0996 or ECOK1_1562 or ECOK1_2450 or ECOK1_0264

13. 3-hydroxypropionate transport via diffusion (extracellular to periplasm)
   3-Hydroxypropanoate [extracellular] ⇌ 3-Hydroxypropanoate [periplasm]
   Genes: ECOK1_1562 or ECOK1_0996 or ECOK1_2450 or ECOK1_0264

14. LalaDgluMdap (tripeptide) transport via diffusion (extracellular to periplasm)
   L-alanine-D-glutamate-meso-2,6-diaminoheptanedioate [extracellular] ⇌ L-alanine-D-glutamate-meso-2,6-diaminoheptanedioate [periplasm]
   Genes: ECOK1_0264 or ECOK1_0996 or ECOK1_1562 or ECOK1_2450

15. 3UMP transport via diffusion (extracellular to periplasm)
   3'-UMP [extracellular] ⇌ 3'-UMP [periplasm]
   Genes: ECOK1_0264 or ECOK1_0996 or ECOK1_1562 or ECOK1_2450

16. 4-hydroxyphenylacetaldehyde transport via diffusion (extracellular to periplasm)
   4-Hydroxyphenylacetaldehyde [extracellular] ⇌ 4-Hydroxyphenylacetaldehyde [periplasm]
   Genes: ECOK1_0264 or ECOK1_0996 or ECOK1_1562 or ECOK1_2450

17. LalaDgluMdapDala (pentapeptide) transport via diffusion (extracellular to periplasm)
   L-alanine-D-glutamate-meso-2,6-diaminoheptanedioate-D-alanine [extracellular] ⇌ L-alanine-D-glutamate-meso-2,6-diaminoheptanedioate-D-alanine [periplasm]
   Genes: ECOK1_0264 or ECOK1_0996 or ECOK1_1562 or ECOK1_2450

18. 5-Dehydro-D-gluconate transport via diffusion (extracellular to periplasm)
   5-Dehydro-D-gluconate [extracellular] ⇌ 5-Dehydro-D-gluconate [periplasm]
   Genes: ECOK1_0264 or ECOK1_0996 or ECOK1_2450 or ECOK1_1562

19. 5-Methylthio-D-ribose transport via proton diffusion (extracellular to periplasm)
   5-Methylthio-D-ribose [extracellular] ⇌ 5-Methylthio-D-ribose [periplasm]
   Genes: ECOK1_1562 or ECOK1_0996 or ECOK1_2450 or ECOK1_0264

20. 4-aminobutyrate transport via diffusion (extracellular to periplasm)
   4-Aminobutanoate [extracellular] ⇌ 4-Aminobutanoate [periplasm]
   Genes: ECOK1_0264 or ECOK1_0996 or ECOK1_1562 or ECOK1_2450

21. Acetoacetate transport via diffusion (extracellular to periplasm)
   Acetoacetate [extracellular] ⇌ Acetoacetate [periplasm]
   Genes: ECOK1_0264 or ECOK1_0996 or ECOK1_1562 or ECOK1_2450

22. Acetaldehyde transport via diffusion (extracellular to periplasm)
   Acetaldehyde [extracellular] ⇌ Acetaldehyde [periplasm]
   Genes: ECOK1_0264 or ECOK1_0996 or ECOK1_1562 or ECOK1_2450

23. N-acetyl-D-galactosamine 1-phosphate transport via diffusion (extracellular to periplasm)
   N-Acetyl-D-galactosamine 1-phosphate [extracellular] ⇌ N-Acetyl-D-galactosamine 1-phosphate [periplasm]
   Genes: ECOK1_0264 or ECOK1_0996 or ECOK1_1562 or ECOK1_2450

24. N-acetyl-D-galactosamine transport via diffusion (extracellular to periplasm)
   N-Acetyl-D-galactosamine [extracellular] ⇌ N-Acetyl-D-galactosamine [periplasm]
   Genes: ECOK1_0264 or ECOK1_0996 or ECOK1_1562 or ECOK1_2450

25. N-acetyl-D-glucosamine 1-phosphate transport via diffusion (extracellular to periplasm)
   N-Acetyl-D-glucosamine 1-phosphate [extracellular] ⇌ N-Acetyl-D-glucosamine 1-phosphate [periplasm]
   Genes: ECOK1_0264 or ECOK1_0996 or ECOK1_1562 or ECOK1_2450

26. N-Acetyl-D-glucosamine transport via diffusion (extracellular to periplasm)
   N-Acetyl-D-glucosamine [extracellular] ⇌ N-Acetyl-D-glucosamine [periplasm]
   Genes: ECOK1_0264 or ECOK1_0996 or ECOK1_1562 or ECOK1_2450

27. N-acetyl-D-mannosamine transport via diffusion (extracellular to periplasm)
   N-Acetyl-D-mannosamine [extracellular] ⇌ N-Acetyl-D-mannosamine [periplasm]
   Genes: ECOK1_0264 or ECOK1_0996 or ECOK1_1562 or ECOK1_2450

28. N-acetylmuramate transport via diffusion (extracellular to periplasm)
   N-Acetylmuramate [extracellular] → N-Acetylmuramate [periplasm]
   Genes: ECOK1_0264 or ECOK1_0996 or ECOK1_1562 or ECOK1_2450

29. O-Acetyl-L-serine transport via diffusion (extracellular to periplasm)
   O-Acetyl-L-serine [extracellular] ⇌ O-Acetyl-L-serine [periplasm]
   Genes: ECOK1_1562 or ECOK1_2450 or ECOK1_0264 or ECOK1_0996

30. Acetate transport via diffusion (extracellular to periplasm)
   Acetate [extracellular] ⇌ Acetate [periplasm]
   Genes: ECOK1_0264 or ECOK1_0996 or ECOK1_1562 or ECOK1_2450

31. Adenine transport via diffusion (extracellular to periplasm)
   Adenine [extracellular] ⇌ Adenine [periplasm]
   Genes: ECOK1_0264 or ECOK1_0996 or ECOK1_1562 or ECOK1_2450

32. Agmatine transport via diffusion (extracellular to periplasm)
   Agmatine [extracellular] ⇌ Agmatine [periplasm]
   Genes: ECOK1_0264 or ECOK1_0996 or ECOK1_1562 or ECOK1_2450

33. Alpha-ketoglutarate transport via diffusion (extracellular to periplasm)
   2-Oxoglutarate [extracellular] ⇌ 2-Oxoglutarate [periplasm]
   Genes: ECOK1_0264 or ECOK1_0996 or ECOK1_1562 or ECOK1_2450

34. D-alanyl-D-alanine (DalaDala) transport via diffusion (extracellular to periplasm)
   D-Alanyl-D-alanine [extracellular] ⇌ D-Alanyl-D-alanine [periplasm]
   Genes: ECOK1_0264 or ECOK1_0996 or ECOK1_1562 or ECOK1_2450

35. L-alanine transport via diffusion (extracellular to periplasm)
   L-Alanine [extracellular] ⇌ L-Alanine [periplasm]
   Genes: ECOK1_0264 or ECOK1_0996 or ECOK1_1562 or ECOK1_2450

36. Allantoin transport via diffusion (extracellular to periplasm)
   Allantoin [extracellular] ⇌ Allantoin [periplasm]
   Genes: ECOK1_0264 or ECOK1_0996 or ECOK1_1562 or ECOK1_2450

37. Allose transport via diffusion (extracellular to periplasm)
   D-Allose [extracellular] ⇌ D-Allose [periplasm]
   Genes: ECOK1_0264 or ECOK1_0996 or ECOK1_1562 or ECOK1_2450

38. AMP transport via diffusion (extracellular to periplasm)
   AMP [extracellular] ⇌ AMP [periplasm]
   Genes: ECOK1_2450 or ECOK1_0996 or ECOK1_1562 or ECOK1_0264

39. GlcNAc-anhMurNAc transport via diffusion (extracellular to periplasm)
   N-Acetyl-D-glucosamine(anhydrous)N-Acetylmuramic acid [extracellular] ⇌ N-Acetyl-D-glucosamine(anhydrous)N-Acetylmuramic acid [periplasm]
   Genes: ECOK1_0264 or ECOK1_0996 or ECOK1_1562 or ECOK1_2450

40. Arbutin transport via diffusion (extracellular to periplasm)
   Arbutin [extracellular] → Arbutin [periplasm]
   Genes: ECOK1_2450 or ECOK1_1562 or ECOK1_0264 or ECOK1_0996

41. L-arabinose transport via diffusion (extracellular to periplasm)
   L-Arabinose [extracellular] ⇌ L-Arabinose [periplasm]
   Genes: ECOK1_0264 or ECOK1_0996 or ECOK1_1562 or ECOK1_2450

42. L-arginine transport via diffusion (extracellular to periplasm)
   L-Arginine [extracellular] ⇌ L-Arginine [periplasm]
   Genes: ECOK1_0264 or ECOK1_0996 or ECOK1_1562 or ECOK1_2450

43. L-ascorbate transport via diffusion (extracellular to periplasm)
   L-Ascorbate [extracellular] ⇌ L-Ascorbate [periplasm]
   Genes: ECOK1_0264 or ECOK1_0996 or ECOK1_1562 or ECOK1_2450

44. L-asparagine transport via diffusion (extracellular to periplasm)
   L-Asparagine [extracellular] ⇌ L-Asparagine [periplasm]
   Genes: ECOK1_0264 or ECOK1_0996 or ECOK1_1562 or ECOK1_2450

45. Arsenite transport via diffusion (extracellular to periplasm)
   arsenite [extracellular] ⇌ arsenite [periplasm]
   Genes: ECOK1_0264 or ECOK1_0996 or ECOK1_1562 or ECOK1_2450

46. L-aspartate transport via diffusion (extracellular to periplasm)
   L-Aspartate [extracellular] ⇌ L-Aspartate [periplasm]
   Genes: ECOK1_0264 or ECOK1_0996 or ECOK1_1562 or ECOK1_2450

47. Beta-alanine transport via diffusion (extracellular to periplasm)
   beta-Alanine [extracellular] ⇌ beta-Alanine [periplasm]
   Genes: ECOK1_0264 or ECOK1_0996 or ECOK1_1562 or ECOK1_2450

48. Biotin transport via diffusion (extracellular to periplasm)
   Biotin [extracellular] ⇌ Biotin [periplasm]
   Genes: ECOK1_2450 or ECOK1_1562 or ECOK1_0264 or ECOK1_0996

49. Butanesulfonate transport via diffusion (extracellular to periplasm)
   butanesulfonate [extracellular] ⇌ butanesulfonate [periplasm]
   Genes: ECOK1_0264 or ECOK1_0996 or ECOK1_1562 or ECOK1_2450

50. Butyrate transport via diffusion (extracellular to periplasm)
   Butyrate (n-C4:0) [extracellular] ⇌ Butyrate (n-C4:0) [periplasm]
   Genes: ECOK1_0264 or ECOK1_0996 or ECOK1_1562 or ECOK1_2450

51. Calcium (Ca+2) transport via diffusion (extracellular to periplasm), EC 3.6.3.8
   Calcium [extracellular] ⇌ Calcium [periplasm]
   Genes: ECOK1_0264 or ECOK1_0996 or ECOK1_1562 or ECOK1_2450

52. Cadmium (Cd+2) transport via diffusion (extracellular to periplasm)
   Cadmium [extracellular] ⇌ Cadmium [periplasm]
   Genes: ECOK1_0264 or ECOK1_0996 or ECOK1_1562 or ECOK1_2450

53. L-Cysteinylglycine transport via diffusion (extracellular to periplasm)
   Cys-Gly [extracellular] ⇌ Cys-Gly [periplasm]
   Genes: ECOK1_0264 or ECOK1_0996 or ECOK1_1562 or ECOK1_2450

54. Choline transport via diffusion (extracellular to periplasm)
   Choline [extracellular] ⇌ Choline [periplasm]
   Genes: ECOK1_0264 or ECOK1_0996 or ECOK1_1562 or ECOK1_2450

55. Chitobiose transport via diffusion (extracellular to periplasm)
   N,N'-diacetylchitobiose [extracellular] ⇌ N,N'-diacetylchitobiose [periplasm]
   Genes: ECOK1_2450 or ECOK1_0996 or ECOK1_1562 or ECOK1_0264

56. Citrate transport via diffusion (extracellular to periplasm)
   Citrate [extracellular] ⇌ Citrate [periplasm]
   Genes: ECOK1_0264 or ECOK1_0996 or ECOK1_1562 or ECOK1_2450

57. Chloride (Cl-1) transport via diffusion (extracellular to periplasm)
   Chloride [extracellular] ⇌ Chloride [periplasm]
   Genes: ECOK1_0264 or ECOK1_0996 or ECOK1_1562 or ECOK1_2450

58. CMP transport via diffusion (extracellular to periplasm)
   CMP [extracellular] ⇌ CMP [periplasm]
   Genes: ECOK1_0264 or ECOK1_0996 or ECOK1_1562 or ECOK1_2450

59. Chloramphenicol transport via diffusion (extracellular to periplasm)
   Chloramphenicol [extracellular] ⇌ Chloramphenicol [periplasm]
   Genes: ECOK1_1562 or ECOK1_2450 or ECOK1_0996 or ECOK1_0264

60. CO2 transport via diffusion (extracellular to periplasm)
   CO2 [extracellular] ⇌ CO2 [periplasm]
   Genes: ECOK1_0264 or ECOK1_0996 or ECOK1_1562 or ECOK1_2450

61. Cobalt (Co+2) transport via diffusion (extracellular to periplasm)
   Co2+ [extracellular] ⇌ Co2+ [periplasm]
   Genes: ECOK1_0264 or ECOK1_0996 or ECOK1_1562 or ECOK1_2450

62. D-carnitine transport via diffusion (extracellular to periplasm)
   D-Carnitine [extracellular] ⇌ D-Carnitine [periplasm]
   Genes: ECOK1_1562 or ECOK1_2450 or ECOK1_0996 or ECOK1_0264

63. L-carnitine transport via diffusion (extracellular to periplasm)
   L-Carnitine [extracellular] ⇌ L-Carnitine [periplasm]
   Genes: ECOK1_0264 or ECOK1_0996 or ECOK1_1562 or ECOK1_2450

64. Cytosine transport via diffusion (extracellular to periplasm)
   Cytosine [extracellular] ⇌ Cytosine [periplasm]
   Genes: ECOK1_0264 or ECOK1_0996 or ECOK1_1562 or ECOK1_2450

65. Copper (Cu+2) transport via diffusion (extracellular to periplasm)
   Cu2+ [extracellular] ⇌ Cu2+ [periplasm]
   Genes: ECOK1_2450 or ECOK1_0264 or ECOK1_0996 or ECOK1_1562

66. Copper (Cu+1) transport via diffusion (extracellular to periplasm)
   Cu+ [extracellular] ⇌ Cu+ [periplasm]
   Genes: ECOK1_0264 or ECOK1_0996 or ECOK1_1562 or ECOK1_2450

67. Cyanide transport via diffusion (extracellular to periplasm)
   Hydrogen cyanide [extracellular] ⇌ Hydrogen cyanide [periplasm]
   Genes: ECOK1_0264 or ECOK1_0996 or ECOK1_1562 or ECOK1_2450

68. Cyanate transport via diffusion (extracellular to periplasm)
   Cyanate [extracellular] ⇌ Cyanate [periplasm]
   Genes: ECOK1_0264 or ECOK1_0996 or ECOK1_1562 or ECOK1_2450

69. D-cysteine transport via diffusion (extracellular to periplasm)
   D-Cysteine [extracellular] ⇌ D-Cysteine [periplasm]
   Genes: ECOK1_0264 or ECOK1_0996 or ECOK1_1562 or ECOK1_2450

70. L-cysteine transport via diffusion (extracellular to periplasm)
   L-Cysteine [extracellular] ⇌ L-Cysteine [periplasm]
   Genes: ECOK1_0264 or ECOK1_0996 or ECOK1_1562 or ECOK1_2450

71. Cytidine transport via diffusion (extracellular to periplasm)
   Cytidine [extracellular] ⇌ Cytidine [periplasm]
   Genes: ECOK1_0264 or ECOK1_0996 or ECOK1_1562 or ECOK1_2450

72. D-LACtex
   D-Lactate [extracellular] ⇌ D-Lactate [periplasm]
   Genes: ECOK1_0264 or ECOK1_0996 or ECOK1_1562 or ECOK1_2450

73. D-Alanine transport via diffusion (extracellular to periplasm)
   D-Alanine [extracellular] ⇌ D-Alanine [periplasm]
   Genes: ECOK1_0264 or ECOK1_0996 or ECOK1_1562 or ECOK1_2450

74. DAMP transport via diffusion (extracellular to periplasm)
   dAMP [extracellular] ⇌ dAMP [periplasm]
   Genes: ECOK1_0264 or ECOK1_0996 or ECOK1_1562 or ECOK1_2450

75. 1,5-Diaminopentane transport via diffusion (extracellular to periplasm)
   1,5-Diaminopentane [extracellular] ⇌ 1,5-Diaminopentane [periplasm]
   Genes: ECOK1_0264 or ECOK1_0996 or ECOK1_1562 or ECOK1_2450

76. Decanoate transport via diffusion (extracellular to periplasm)
   Decanoate (n-C10:0) [extracellular] ⇌ Decanoate (n-C10:0) [periplasm]
   Genes: ECOK1_0264 or ECOK1_0996 or ECOK1_1562 or ECOK1_2450

77. DCMP transport via diffusion (extracellular to periplasm)
   dCMP [extracellular] ⇌ dCMP [periplasm]
   Genes: ECOK1_0264 or ECOK1_0996 or ECOK1_1562 or ECOK1_2450

78. 2-dehydro-3-deoxy-D-gluconate transport via diffusion (extracellular to periplasm)
   2-Dehydro-3-deoxy-D-gluconate [extracellular] ⇌ 2-Dehydro-3-deoxy-D-gluconate [periplasm]
   Genes: ECOK1_0996 or ECOK1_1562 or ECOK1_2450 or ECOK1_0264

79. DGMP transport via diffusion (extracellular to periplasm)
   dGMP [extracellular] ⇌ dGMP [periplasm]
   Genes: ECOK1_0264 or ECOK1_0996 or ECOK1_1562 or ECOK1_2450

80. Deoxyguanosine transport via diffusion (extracellular to periplasm)
   Deoxyguanosine [extracellular] ⇌ Deoxyguanosine [periplasm]
   Genes: ECOK1_0264 or ECOK1_0996 or ECOK1_1562 or ECOK1_2450

81. Dihydroxyacetone transport via diffusion (extracellular to periplasm)
   Dihydroxyacetone [extracellular] ⇌ Dihydroxyacetone [periplasm]
   Genes: ECOK1_0264 or ECOK1_0996 or ECOK1_1562 or ECOK1_2450

82. DIMP transport via diffusion (extracellular to periplasm)
   dIMP [extracellular] ⇌ dIMP [periplasm]
   Genes: ECOK1_0264 or ECOK1_0996 or ECOK1_1562 or ECOK1_2450

83. Deoxyinosine transport via diffusion (extracellular to periplasm)
   Deoxyinosine [extracellular] ⇌ Deoxyinosine [periplasm]
   Genes: ECOK1_0264 or ECOK1_0996 or ECOK1_1562 or ECOK1_2450

84. Dimethyl sulfoxide transport via diffusion (extracellular to periplasm)
   Dimethyl sulfoxide [extracellular] ⇌ Dimethyl sulfoxide [periplasm]
   Genes: ECOK1_0264 or ECOK1_0996 or ECOK1_1562 or ECOK1_2450

85. Dimethyl sulfide transport via diffusion (extracellular to periplasm)
   Dimethyl sulfide [extracellular] ⇌ Dimethyl sulfide [periplasm]
   Genes: ECOK1_0264 or ECOK1_0996 or ECOK1_1562 or ECOK1_2450

86. Dopamine transport via diffusion (extracellular to periplasm)
   Dopamine [extracellular] ⇌ Dopamine [periplasm]
   Genes: ECOK1_0264 or ECOK1_0996 or ECOK1_1562 or ECOK1_2450

87. Doxorubicin transport via diffusion (extracellular to periplasm)
   doxorubicin [extracellular] ⇌ doxorubicin [periplasm]
   Genes: ECOK1_1562 or ECOK1_2450 or ECOK1_0996 or ECOK1_0264

88. D-serine transport via diffusion (extracellular to periplasm)
   D-Serine [extracellular] ⇌ D-Serine [periplasm]
   Genes: ECOK1_0264 or ECOK1_0996 or ECOK1_1562 or ECOK1_2450

89. DTMP transport via diffusion (extracellular to periplasm)
   dTMP [extracellular] ⇌ dTMP [periplasm]
   Genes: ECOK1_0264 or ECOK1_0996 or ECOK1_1562 or ECOK1_2450

90. DUMP transport via diffusion (extracellular to periplasm)
   dUMP [extracellular] ⇌ dUMP [periplasm]
   Genes: ECOK1_0264 or ECOK1_0996 or ECOK1_1562 or ECOK1_2450

91. Ethanolamine transport via diffusion (extracellular)
   Ethanolamine [extracellular] ⇌ Ethanolamine [periplasm]
   Genes: ECOK1_0264 or ECOK1_0996 or ECOK1_1562 or ECOK1_2450

92. Ethanesulfonate transport via diffusion (extracellular to periplasm)
   ethanesulfonate [extracellular] ⇌ ethanesulfonate [periplasm]
   Genes: ECOK1_0264 or ECOK1_0996 or ECOK1_1562 or ECOK1_2450

93. Ethanol transport via diffusion (extracellular to periplasm)
   Ethanol [extracellular] ⇌ Ethanol [periplasm]
   Genes: ECOK1_0264 or ECOK1_0996 or ECOK1_1562 or ECOK1_2450

94. Fructose 6-phosphate transport via diffusion (extracellular to periplasm)
   D-Fructose 6-phosphate [extracellular] ⇌ D-Fructose 6-phosphate [periplasm]
   Genes: ECOK1_0264 or ECOK1_0996 or ECOK1_1562 or ECOK1_2450

95. Formaldehyde transport via diffusion (extracellular to periplasm)
   Formaldehyde [extracellular] ⇌ Formaldehyde [periplasm]
   Genes: ECOK1_0264 or ECOK1_0996 or ECOK1_1562 or ECOK1_2450

96. Iron (II) transport via diffusion (extracellular to periplasm)
   Fe2+ [extracellular] ⇌ Fe2+ [periplasm]
   Genes: ECOK1_0264 or ECOK1_0996 or ECOK1_1562 or ECOK1_2450

97. Iron (III) transport via diffusion (extracellular to periplasm)
   Fe3+ [extracellular] ⇌ Fe3+ [periplasm]
   Genes: ECOK1_0264 or ECOK1_0996 or ECOK1_1562 or ECOK1_2450

98. Formate transport via diffusion (extracellular to periplasm)
   Formate [extracellular] ⇌ Formate [periplasm]
   Genes: ECOK1_0264 or ECOK1_0996 or ECOK1_1562 or ECOK1_2450

99. Fructoselysine transporter via diffusion (extracellular)
   fructoselysine [extracellular] ⇌ fructoselysine [periplasm]
   Genes: ECOK1_0264 or ECOK1_0996 or ECOK1_1562 or ECOK1_2450

100. D-fructuronate transport via diffusion (extracellular)
   D-Fructuronate [extracellular] ⇌ D-Fructuronate [periplasm]
   Genes: ECOK1_0264 or ECOK1_0996 or ECOK1_1562 or ECOK1_2450

101. D-fructose transport via diffusion (extracellular to periplasm)
   D-Fructose [extracellular] ⇌ D-Fructose [periplasm]
   Genes: ECOK1_0264 or ECOK1_0996 or ECOK1_1562 or ECOK1_2450

102. L-fucose transport via diffusion (extracellular to periplasm)
   L-Fucose [extracellular] ⇌ L-Fucose [periplasm]
   Genes: ECOK1_0264 or ECOK1_0996 or ECOK1_1562 or ECOK1_2450

103. Fumarate transport via diffusion (extracellular to periplasm)
   Fumarate [extracellular] ⇌ Fumarate [periplasm]
   Genes: ECOK1_0264 or ECOK1_0996 or ECOK1_1562 or ECOK1_2450

104. Fusidic acid transport via diffusion (extracellular to periplasm)
   fusidic acid [extracellular] ⇌ fusidic acid [periplasm]
   Genes: ECOK1_1562 or ECOK1_2450 or ECOK1_0996 or ECOK1_0264

105. D-glucose 1-phosphate transport via diffusion
   D-Glucose 1-phosphate [extracellular] ⇌ D-Glucose 1-phosphate [periplasm]
   Genes: ECOK1_0264 or ECOK1_0996 or ECOK1_1562 or ECOK1_2450

106. Glycero-3-phosphocholine transport via diffusion (extracellular to periplasm)
   sn-Glycero-3-phosphocholine [extracellular] ⇌ sn-Glycero-3-phosphocholine [periplasm]
   Genes: ECOK1_0264 or ECOK1_0996 or ECOK1_1562 or ECOK1_2450

107. Glycero-3-phosphoethanolamine transport via diffusion (extracellular to periplasm)
   sn-Glycero-3-phosphoethanolamine [extracellular] ⇌ sn-Glycero-3-phosphoethanolamine [periplasm]
   Genes: ECOK1_0996 or ECOK1_1562 or ECOK1_2450 or ECOK1_0264

108. Glycerophoglycerol transport via diffusion (extracellular to periplasm)
   Glycerophosphoglycerol [extracellular] ⇌ Glycerophosphoglycerol [periplasm]
   Genes: ECOK1_0264 or ECOK1_0996 or ECOK1_1562 or ECOK1_2450

109. Glycero-3-phospho-1-inositol transport via diffusion (extracellular to periplasm)
   sn-Glycero-3-phospho-1-inositol [extracellular] ⇌ sn-Glycero-3-phospho-1-inositol [periplasm]
   Genes: ECOK1_0264 or ECOK1_0996 or ECOK1_1562 or ECOK1_2450

110. Glycerophosphserine transport via diffusion (extracellular to periplasm)
   Glycerophosphoserine [extracellular] ⇌ Glycerophosphoserine [periplasm]
   Genes: ECOK1_0264 or ECOK1_0996 or ECOK1_1562 or ECOK1_2450

111. Glucose 6-phosphate transport via diffusion (extracellular to periplasm)
   D-Glucose 6-phosphate [extracellular] ⇌ D-Glucose 6-phosphate [periplasm]
   Genes: ECOK1_0264 or ECOK1_0996 or ECOK1_1562 or ECOK1_2450

112. D-galactose 1-phosphate transport via diffusion (extracellular to periplasm)
   alpha-D-Galactose 1-phosphate [extracellular] ⇌ alpha-D-Galactose 1-phosphate [periplasm]
   Genes: ECOK1_0264 or ECOK1_0996 or ECOK1_1562 or ECOK1_2450

113. Beta D-galactose transport via diffusion (extracellular to periplasm)
   beta D-Galactose [extracellular] ⇌ beta D-Galactose [periplasm]
   Genes: ECOK1_0264 or ECOK1_0996 or ECOK1_1562 or ECOK1_2450

114. L-galactonate transport via diffusion (extracellular to periplasm)
   L-Galactonate [extracellular] ⇌ L-Galactonate [periplasm]
   Genes: ECOK1_2450 or ECOK1_1562 or ECOK1_0996 or ECOK1_0264

115. D-galactonate transport via diffusion (extracellular to periplasm)
   D-Galactonate [extracellular] ⇌ D-Galactonate [periplasm]
   Genes: ECOK1_0264 or ECOK1_0996 or ECOK1_1562 or ECOK1_2450

116. D-galactarte transport via diffusion (extracellular to periplasm)
   D-Galactarate [extracellular] ⇌ D-Galactarate [periplasm]
   Genes: ECOK1_0264 or ECOK1_0996 or ECOK1_1562 or ECOK1_2450

117. Galactitol transport via diffusion (extracellular to periplasm)
   Galactitol [extracellular] ⇌ Galactitol [periplasm]
   Genes: ECOK1_0264 or ECOK1_0996 or ECOK1_1562 or ECOK1_2450

118. D-galacturonate transport via diffusion (extracellular to periplasm)
   D-Galacturonate [extracellular] ⇌ D-Galacturonate [periplasm]
   Genes: ECOK1_0264 or ECOK1_0996 or ECOK1_1562 or ECOK1_2450

119. D-galactose transport via diffusion (extracellular to periplasm)
   D-Galactose [extracellular] ⇌ D-Galactose [periplasm]
   Genes: ECOK1_0264 or ECOK1_0996 or ECOK1_1562 or ECOK1_2450

120. D-glucosamine 6-phosphate transport via diffusion (extracellular to periplasm)
   D-Glucosamine 6-phosphate [extracellular] ⇌ D-Glucosamine 6-phosphate [periplasm]
   Genes: ECOK1_0264 or ECOK1_0996 or ECOK1_1562 or ECOK1_2450

121. D-glucosamine transport via diffusion (extracellular to periplasm)
   D-Glucosamine [extracellular] ⇌ D-Glucosamine [periplasm]
   Genes: ECOK1_0264 or ECOK1_0996 or ECOK1_1562 or ECOK1_2450

122. Gamma-butyrobetaine transport via diffusion (extracellular to periplasm)
   gamma-butyrobetaine [extracellular] ⇌ gamma-butyrobetaine [periplasm]
   Genes: ECOK1_0264 or ECOK1_0996 or ECOK1_1562 or ECOK1_2450

123. GDP transport via diffusion (extracellular to periplasm)
   GDP [extracellular] ⇌ GDP [periplasm]
   Genes: ECOK1_1562 or ECOK1_2450 or ECOK1_0996 or ECOK1_0264

124. D-gluconate transport via diffusion (extracellular to periplasm)
   D-Gluconate [extracellular] ⇌ D-Gluconate [periplasm]
   Genes: ECOK1_0264 or ECOK1_0996 or ECOK1_1562 or ECOK1_2450

125. D-glucarate transport via diffusion (extracellular to periplasm)
   D-Glucarate [extracellular] ⇌ D-Glucarate [periplasm]
   Genes: ECOK1_0264 or ECOK1_0996 or ECOK1_1562 or ECOK1_2450

126. D-glucuronate 1-phosphate transport via diffusion (extracellular to periplasm)
   D-Glucuronate 1-phosphate [extracellular] ⇌ D-Glucuronate 1-phosphate [periplasm]
   Genes: ECOK1_0264 or ECOK1_0996 or ECOK1_1562 or ECOK1_2450

127. D-glucuronat transport via diffusion (extracellular to periplasm)
   D-Glucuronate [extracellular] ⇌ D-Glucuronate [periplasm]
   Genes: ECOK1_0264 or ECOK1_0996 or ECOK1_1562 or ECOK1_2450

128. Glucose transport via diffusion (extracellular to periplasm)
   D-Glucose [extracellular] ⇌ D-Glucose [periplasm]
   Genes: ECOK1_0264 or ECOK1_0996 or ECOK1_1562 or ECOK1_2450

129. L-glutamine transport via diffusion (extracellular to periplasm)
   L-Glutamine [extracellular] ⇌ L-Glutamine [periplasm]
   Genes: ECOK1_0264 or ECOK1_0996 or ECOK1_1562 or ECOK1_2450

130. L-glutamate transport via diffusion (extracellular to periplasm)
   L-Glutamate [extracellular] ⇌ L-Glutamate [periplasm]
   Genes: ECOK1_0264 or ECOK1_0996 or ECOK1_1562 or ECOK1_2450

131. Glyceraldehyde transport via diffusion (extracellular to periplasm)
   D-Glyceraldehyde [extracellular] ⇌ D-Glyceraldehyde [periplasm]
   Genes: ECOK1_0264 or ECOK1_0996 or ECOK1_1562 or ECOK1_2450

132. Glycine betaine transport via diffusion (extracellular to periplasm)
   Glycine betaine [extracellular] ⇌ Glycine betaine [periplasm]
   Genes: ECOK1_0264 or ECOK1_0996 or ECOK1_1562 or ECOK1_2450

133. Glycerol-2-phosphate transport via diffusion (extracellular to periplasm)
   Glycerol 2-phosphate [extracellular] ⇌ Glycerol 2-phosphate [periplasm]
   Genes: ECOK1_2450 or ECOK1_0264 or ECOK1_0996 or ECOK1_1562

Subsystem: Transport, Outer Membrane Porin